One subsystem of Mus musculus (SchroederLabWSU/ecMMU1868-TPS), a genome-scale metabolic model of Mus musculus: 9 reactions.

- Gama-Tocopheroxyl Radical + 2 Hydrogen atom -> (+)-Gama-Tocopherol in the cytoplasm. HMR 6456 (EC 1.14.18.2), no gene assigned.
- (+)-Gama-Tocopherol -> Gama-Tocopheroxyl Radical + 2 Hydrogen atom in the cytoplasm. HMR 6456 (reversible) (EC 1.14.18.2), no gene assigned.
- Gama-Tocopheroxyl Radical + Nitrite -> 5-Nitro-Gama-Tocopherol in the cytoplasm. RE2705, no gene assigned. MetaNetX MNXR103719.
- 5-Nitro-Gama-Tocopherol -> Gama-Tocopheroxyl Radical + Nitrite in the cytoplasm. RE2705 (reversible), no gene assigned. MetaNetX MNXR103719.
- Peroxynitrite + (+)-Gama-Tocopherol + H+ -> 5-Nitro-Gama-Tocopherol + H2O in the cytoplasm. RE2948, no gene assigned. MetaNetX MNXR103760.
- Alpha-Tocopheryl Hydroquinone [cytoplasm] + Ubiquinone-10 [mitochondrion] -> Alpha-Tocopheryl Quinone [cytoplasm] + Ubiquinol-10 [mitochondrion]. HMR 6500, no gene assigned.
- Alpha-Tocopheryl Quinone [cytoplasm] + Ubiquinol-10 [mitochondrion] -> Alpha-Tocopheryl Hydroquinone [cytoplasm] + Ubiquinone-10 [mitochondrion]. HMR 6500 (reversible), no gene assigned.
- Alpha-Tocopheryl Hydroquinone + Ubiquinone-10 -> Alpha-Tocopheryl Quinone + Ubiquinol-10 in the cytoplasm. RE2327, no gene assigned. MetaNetX MNXR103652.
- Alpha-Tocopheryl Quinone + Ubiquinol-10 -> Alpha-Tocopheryl Hydroquinone + Ubiquinone-10 in the cytoplasm. RE2327 (reversible), no gene assigned. MetaNetX MNXR103652.

Subsystem: Vitamin E metabolism